Glyoxylate and dicarboxylate metabolism in Bordetella bronchiseptica (strain MO149)
Subsystem of Path2Models BMID000000142298, a genome-scale metabolic model of Bordetella bronchiseptica (strain MO149). It holds 31 reactions and 64 genes.
The model assigns no subsystems; reactions are grouped by the KEGG pathway of their KEGG reaction, so a group may be only a fragment of its pathway. Arrows are two-way because the pipeline did not curate directions.

reaction | equation | compartment | EC | gene rule | PMID
isocitrate hydro-lyase (cis-aconitate-forming) | H2O + cis-aconitate(3-) ⇌ isocitrate(3-) | intracellular | 4.2.1.3 | BN115_1299 or BN115_1746 or BN115_1752 or BN115_3358 | -
isocitrate glyoxylate-lyase (succinate-forming) | isocitrate(3-) ⇌ succinate(2-) + glyoxylate | intracellular | 4.1.3.1 | BN115_1812 | -
L-Serine:glyoxylate aminotransferase | L-serine + glyoxylate ⇌ glycine + 3-hydroxypyruvate | intracellular | 2.6.1.45 | BN115_4352 or BN115_0682 or BN115_4024 | -
5,10-Methylenetetrahydrofolate:glycine hydroxymethyltransferase | (6R)-5,10-methylenetetrahydrofolate + H2O + glycine ⇌ L-serine + (6S)-5,6,7,8-tetrahydrofolate | intracellular | 2.1.2.1 | BN115_0682 or BN115_4024 or BN115_0822 | -
10-Formyltetrahydrofolate amidohydrolase | H2O + 10-formyltetrahydrofolate(2-) ⇌ H(+) + formate + (6S)-5,6,7,8-tetrahydrofolate | intracellular | 3.5.1.10 | BN115_3625 or BN115_3734 | -
N-Formyl-L-kynurenine amidohydrolase | H(+) + L-kynurenine zwitterion + formate ⇌ N-formyl-L-kynurenine zwitterion + H2O | intracellular | 3.5.1.9 | BN115_1892 | -
Formamide amidohydrolase | formamide + H2O ⇌ NH4(+) + formate | intracellular | 3.5.1.49 | BN115_1363 | -
Formate:NAD+ oxidoreductase | formate + NAD(+) ⇌ NADH(2-) + CO(2) | intracellular | 1.2.1.2 | BN115_1276 or BN115_1278 or BN115_1279 or BN115_1280 or BN115_2912 or BN115_2914 or BN115_2915 | -
glycine synthase | glycine + (6S)-5,6,7,8-tetrahydrofolate + NAD(+) ⇌ NADH(2-) + CO(2) + NH4(+) + (6R)-5,10-methylenetetrahydrofolate | intracellular | 1.4.4.2, 1.8.1.4, 2.1.2.10 | BN115_0823 or BN115_0822 | -
(S)-malate:NAD+ oxidoreductase | H(+) + NADH(2-) + oxaloacetate ⇌ NAD(+) + (S)-malate | intracellular | 1.1.1.299, 1.1.1.37, 1.1.1.38 | BN115_3355 | -
acetyl-CoA:glyoxylate C-acetyltransferase (thioester-hydrolysing, carboxymethyl-forming) | H2O + acetyl-CoA(4-) + glyoxylate ⇌ H(+) + CoA + (S)-malate | intracellular | 2.3.3.9, 4.1.3.2 | BN115_0093 | -
D-Glycerate:NAD+ 2-oxidoreductase | H(+) + NADH(2-) + 3-hydroxypyruvate ⇌ D-glycerate + NAD(+) | intracellular | 1.1.1.26, 1.1.1.29, 1.1.1.79, 1.1.1.81 | BN115_0410 or BN115_3161 | -
ATP:(R)-glycerate 3-phosphotransferase | H(+) + 3-phospho-D-glycerate + ADP ⇌ D-glycerate + ATP | intracellular | 2.7.1.31 | BN115_3788 | -
D-Glycerate:NADP+ 2-oxidoreductase | H(+) + 3-hydroxypyruvate + NADPH ⇌ D-glycerate + NADP(+) | intracellular | 1.1.1.79, 1.1.1.81, 1.1.1.92 | BN115_0410 or BN115_3161 | -
glycolate:NADP+ oxidoreductase | H(+) + NADPH + glyoxylate ⇌ glycolate + NADP(+) | intracellular | 1.1.1.26, 1.1.1.79 | BN115_0410 or BN115_3161 or BN115_3097 or BN115_3098 or BN115_3099 | -
Glycolate:oxygen 2-oxidoreductase | hydrogen peroxide + glyoxylate ⇌ glycolate + dioxygen | intracellular | 1.1.3.-, 1.1.3.15 | BN115_3097 or BN115_3098 or BN115_3099 or BN115_0410 or BN115_3161 | -
2-Phosphoglycolate phosphohydrolase | H2O + 2-phosphonatoglycolate(3-) ⇌ glycolate + phosphate | intracellular | 3.1.3.18 | BN115_0235 or BN115_3264 or BN115_3439 or BN115_4301 | -
Glycolate:NAD+ oxidoreductase | H(+) + NADH(2-) + glyoxylate ⇌ glycolate + NAD(+) | intracellular | 1.1.1.26, 1.1.1.29, 1.1.1.79 | BN115_0410 or BN115_3097 or BN115_3098 or BN115_3099 or BN115_3161 | -
glycolate:acceptor 2-oxidoreductase | AH2 + glyoxylate ⇌ glycolate + an oxidized electron acceptor | intracellular | 1.1.99.14 | BN115_0410 or BN115_3097 or BN115_3098 or BN115_3099 or BN115_3161 | -
meso-tartrate:NAD+ oxidoreductase | H(+) + NADH(2-) + 2-hydroxy-3-oxosuccinate(2-) ⇌ (2R,3S)-tartrate + NAD(+) | intracellular | 1.1.1.93, 1.3.1.7 | BN115_3149 or BN115_4216 | -
R06180 | H(+) + NADH(2-) + 2-hydroxy-3-oxosuccinate(2-) ⇌ NAD(+) + L-tartrate | intracellular | 1.1.1.93 | BN115_3149 or BN115_4216 | -
D-Ribulose 1,5-bisphosphate oxygenase | 2 H(+) + 3-phospho-D-glycerate + 2-phosphonatoglycolate(3-) ⇌ D-ribulose 1,5-bisphosphate(4-) + dioxygen | intracellular | 4.1.1.-, 4.1.1.39 | BN115_0985 or BN115_1289 or BN115_1914 or BN115_2421 | -
hydrogen-peroxide:hydrogen-peroxide oxidoreductase | 2 H2O + dioxygen ⇌ 2 hydrogen peroxide | intracellular | 1.11.1.21, 1.11.1.6 | BN115_4650 | -
(R)-3-Hydroxybutanoyl-CoA:NADP+ oxidoreductase | H(+) + acetoacetyl-CoA(4-) + NADPH ⇌ (R)-3-hydroxybutanoyl-CoA(4-) + NADP(+) | intracellular | 1.1.1.36 | BN115_3318 | -
(3R)-3-Hydroxybutanoyl-CoA hydro-lyase | H2O + crotonoyl-CoA(4-) ⇌ (R)-3-hydroxybutanoyl-CoA(4-) | intracellular | 1.1.1.36, 4.2.1.55 | BN115_3987 or BN115_4379 or BN115_4432 | -
L-Glutamate:ammonia ligase (ADP-forming) | H(+) + L-glutamine zwitterion + ADP + phosphate ⇌ NH4(+) + ATP + L-glutamate | intracellular | 6.3.1.2 | BN115_2193 | -
Glycine:2-oxoglutarate aminotransferase | 2-oxoglutarate + glycine ⇌ glyoxylate + L-glutamate | intracellular | 2.6.1.4, 2.6.1.44 | BN115_4352 | -
hydroxypyruvate aldose-ketose-isomerase | 3-hydroxypyruvate ⇌ 2-hydroxy-3-oxopropanoate | intracellular | 5.3.1.22 | BN115_2670 | -
citrate hydro-lyase (cis-aconitate-forming) | H2O + cis-aconitate(3-) ⇌ citrate | intracellular | 4.2.1.3, 4.2.1.4 | BN115_1299 or BN115_1746 or BN115_1752 or BN115_3358 | -
acetyl-CoA:oxaloacetate C-acetyltransferase (thioester-hydrolysing) | H2O + acetyl-CoA(4-) + oxaloacetate ⇌ H(+) + CoA + citrate | intracellular | 2.3.3.1, 2.3.3.3, 4.1.3.7 | BN115_2322 or BN115_3348 or BN115_0338 or BN115_0562 or BN115_2318 or BN115_2473 or BN115_3637 or BN115_3767 | -
Acetyl-CoA:acetyl-CoA C-acetyltransferase | CoA + acetoacetyl-CoA(4-) ⇌ 2 acetyl-CoA(4-) | intracellular | 2.3.1.16, 2.3.1.9 | BN115_0521 or BN115_0587 or BN115_0639 or BN115_1697 or BN115_1787 or BN115_2011 or BN115_2369 or BN115_3270 or BN115_3932 or BN115_4604 | -